One subsystem of Rhodopseudomonas palustris CGA009 (ModelSEED/ProjectNotebooks), a genome-scale metabolic model of Rhodopseudomonas palustris CGA009: 3 reactions and 3 genes.
The model file names no subsystems; reactions are grouped by the subsystem or pathway that their identifiers have in BiGG, VMH, KEGG or MetaCyc, so a group may be only a fragment of its pathway.

1. 3-Oxopropanoate:NAD+ oxidoreductase (decarboxylating,, EC 1.2.1.18, 1.2.1.27
   3-Oxopropanoate + CoA + NAD <=> Acetyl-CoA + CO2 + NADH  (cytosol)
   Genes: peg_3432

2. L-Aspartate 1-carboxy-lyase, EC 4.1.1.11, 4.1.1.15
   L-Aspartate + H+ => beta-Alanine + CO2  (cytosol)
   Genes: GAP

3. (R)-Pantoate:beta-alanine ligase (AMP-forming), EC 6.3.2.1
   ATP + Pantoate + beta-Alanine => AMP + PAN + PPi  (cytosol)
   Genes: peg_3137

Genes: peg_3432, GAP, peg_3137

Subsystem: beta-Alanine metabolism